Valine, leucine and isoleucine degradation in Ehrlichia chaffeensis (strain Arkansas)
Subsystem of Path2Models BMID000000141161, a genome-scale metabolic model of Ehrlichia chaffeensis (strain Arkansas). It holds 5 reactions and 9 genes.
The model assigns no subsystems; reactions are grouped by the KEGG pathway of their KEGG reaction, so a group may be only a fragment of its pathway. Arrows are two-way because the pipeline did not curate directions.

reaction | equation | compartment | EC | gene rule | PMID
MNXR4384_i: Propanoyl-CoA:carbon-dioxide ligase (ADP-forming) | H(+) + (S)-methylmalonyl-CoA(5-) + ADP + phosphate <-> ATP + bicarbonate + propionyl-CoA(4-) | intracellular | 6.4.1.3 | ECH_0487 or ECH_0599 | -
MNXR60447_i: R07603 | 2 H(+) + (S)-3-methyl-2-oxovalerate + Thiamine diphosphate <-> CO(2) + 2-Methyl-1-hydroxybutyl-TPP | intracellular | 1.2.4.4 | ECH_0509 or ECH_0992 | -
MNXR60448_i: R07604 | H(+) + [Dihydrolipoyllysine-residue (2-methylpropanoyl)transferase] S-(2-methylbutanoyl)dihydrolipoyllysine + Thiamine diphosphate <-> 2-Methyl-1-hydroxybutyl-TPP + Enzyme N6-(lipoyl)lysine | intracellular | 1.2.4.4 | ECH_0509 or ECH_0992 | -
MNXR60456_i: enzyme N6-(dihydrolipoyl)lysine:NAD+ oxidoreductase | H(+) + NADH(2-) + Enzyme N6-(lipoyl)lysine <-> dihydrolipoylprotein + NAD(+) | intracellular | 1.8.1.4 | ECH_0509 or ECH_0992 or ECH_0832 or ECH_1065 or ECH_0098 or ECH_0149 or ECH_0220 | -
MNXR59455_i: (S)-2-methylbutanoyl-CoA:enzyme N6-(dihydrolipoyl)lysine S-(2-methylbutanoyl)transferase | dihydrolipoylprotein + 2-methylbutanoyl-CoA <-> CoA + [Dihydrolipoyllysine-residue (2-methylpropanoyl)transferase] S-(2-methylbutanoyl)dihydrolipoyllysine | intracellular | 2.3.1.168 | ECH_0509 or ECH_0992 | -